Histidine metabolism in Pyrococcus abyssi (strain GE5 / Orsay)
Subsystem of Path2Models BMID000000141296, a genome-scale metabolic model of Pyrococcus abyssi (strain GE5 / Orsay). It holds 1 reaction and 1 gene.
The model assigns no subsystems; reactions are grouped by the KEGG pathway of their KEGG reaction, so a group may be only a fragment of its pathway. Arrows are two-way because the pipeline did not curate directions.

1. 5-Amino-2-oxopentanoate:2-oxoglutarate aminotransferase (MNXR31722_i), EC 2.6.1.9
   3-(imidazol-4-yl)-2-oxopropyl phosphate(2-) + L-glutamate ⇌ L-histidinol phosphate(1-) + 2-oxoglutarate  (intracellular)
   Genes: PAB0026